One subsystem of AGORA2 Clostridium sp ASF356, a genome-scale metabolic model of Clostridium sp ASF356, version 2.01: 114 reactions and 71 genes.

1. 4-Hydroxybenzoate transport via proton symport
   4-hydroxybenzoate [extracellular space] + H+ [extracellular space] <-> 4-hydroxybenzoate [cytosol] + H+ [cytosol]
   MetaNetX MNXR5264

2. 5-Fluorouracil transport via Faciliated Diffusion
   5-Fluorouracil [extracellular space] <-> 5-Fluorouracil [cytosol]

3. Acetaldehyde Reversible Transport
   Acetaldehyde [extracellular space] <-> Acetaldehyde [cytosol]
   MetaNetX MNXR95212

4. N-Acetyl-D-glucosamine transport via PEP:Pyr PTS, EC 2.7.1.69
   N-acetyl-D-glucosamine [extracellular space] + Phosphoenolpyruvate [cytosol] -> N-acetyl-D-glucosamine 6-phosphate(2-) [cytosol] + Pyruvate [cytosol]
   Genes: unknown genes and C820_RS05465
   MetaNetX MNXR81468

5. acetate transporter
   Acetate [extracellular space] <-> Acetate [cytosol]

6. L-alanyl-L-aspartate transport via ABC system
   L-alanyl-L-aspartate [extracellular space] + ATP [cytosol] + H2O [cytosol] -> ADP [cytosol] + L-alanyl-L-aspartate [cytosol] + H+ [cytosol] + phosphate [cytosol]
   Genes: C820_RS05030
   MetaNetX MNXR66728

7. L-alanyl-L-glutamine transport via ABC system
   L-alanyl-L-glutamine [extracellular space] + ATP [cytosol] + H2O [cytosol] -> ADP [cytosol] + L-alanyl-L-glutamine [cytosol] + H+ [cytosol] + phosphate [cytosol]
   Genes: C820_RS05030
   MetaNetX MNXR66733

8. L-alanyl-L-glutamate transport via ABC system
   L-alanyl-L-glutamate [extracellular space] + ATP [cytosol] + H2O [cytosol] -> ADP [cytosol] + L-alanyl-L-glutamate [cytosol] + H+ [cytosol] + phosphate [cytosol]
   Genes: C820_RS05030
   MetaNetX MNXR27782

9. L-alanylglycine transport via ABC system
   L-alanylglycine [extracellular space] + ATP [cytosol] + H2O [cytosol] -> ADP [cytosol] + L-alanylglycine [cytosol] + H+ [cytosol] + phosphate [cytosol]
   Genes: C820_RS05030
   MetaNetX MNXR66734

10. L-alanyl-L-histidine transport via ABC system
   L-alanyl-L-histidine [extracellular space] + ATP [cytosol] + H2O [cytosol] -> ADP [cytosol] + L-alanyl-L-histidine [cytosol] + H+ [cytosol] + phosphate [cytosol]
   Genes: C820_RS05030
   MetaNetX MNXR66735

11. L-alanyl-L-leucine transport via ABC system
   L-alanyl-L-leucine [extracellular space] + ATP [cytosol] + H2O [cytosol] -> ADP [cytosol] + L-alanyl-L-leucine [cytosol] + H+ [cytosol] + phosphate [cytosol]
   Genes: C820_RS05030
   MetaNetX MNXR66736

12. L-alanyl-L-threonine transport via ABC system
   L-alanyl-L-threonine [extracellular space] + ATP [cytosol] + H2O [cytosol] -> ADP [cytosol] + L-alanyl-L-threonine [cytosol] + H+ [cytosol] + phosphate [cytosol]
   Genes: C820_RS05030
   MetaNetX MNXR79909

13. L-Alanine Reversible Transport via Proton Symport
   L-alanine [extracellular space] + H+ [extracellular space] <-> L-alanine [cytosol] + H+ [cytosol]
   MetaNetX MNXR95704

14. Allatoin transport in via proton symport
   Allantoin [extracellular space] + H+ [extracellular space] <-> Allantoin [cytosol] + H+ [cytosol]
   Genes: C820_RS09990
   MetaNetX MNXR81660

15. arbutin transport via PEP:Pyr PTS
   Arbutin [extracellular space] + Phosphoenolpyruvate [cytosol] -> Arbutin 6-phosphate [cytosol] + Pyruvate [cytosol]
   Genes: unknown gene and (C820_RS09015 or C820_RS03585 or C820_RS09485) and (C820_RS09015 or C820_RS03585 or C820_RS09485) and C820_RS05465 and (C820_RS09015 or C820_RS03585 or C820_RS09485)
   MetaNetX MNXR27756

16. L-arabinose transport via ABC system, EC 3.6.3.17
   L-arabinose [extracellular space] + ATP [cytosol] + H2O [cytosol] -> ADP [cytosol] + L-arabinose [cytosol] + H+ [cytosol] + phosphate [cytosol]
   Genes: (C820_RS02000 and C820_RS01990 and C820_RS01995) or C820_RS01980
   MetaNetX MNXR774

17. L-aspartate reversible transport via proton symport
   L-aspartate [extracellular space] + H+ [extracellular space] <-> L-aspartate [cytosol] + H+ [cytosol]
   MetaNetX MNXR873

18. Biotin transport via ABC system
   ATP [cytosol] + Biotin [extracellular space] + H2O [cytosol] -> ADP [cytosol] + Biotin [cytosol] + H+ [cytosol] + phosphate [cytosol]
   Genes: C820_RS10635
   MetaNetX MNXR27598

19. Benzamide transport via proton symport
   Benzamide [extracellular space] + H+ [extracellular space] <-> Benzamide [cytosol] + H+ [cytosol]

20. beta-glucuronidase reaction product export Benzoate
   benzoate [cytosol] -> benzoate [extracellular space]

21. Calcium transport via proton antiport, irreversible
   calcium(2+) [extracellular space] + H+ [cytosol] -> calcium(2+) [cytosol] + H+ [extracellular space]
   MetaNetX MNXR1036

22. cadmium transport out via ABC system, EC 3.6.3.3, 3.6.3.46
   ATP [cytosol] + Cadmium [cytosol] + H2O [cytosol] -> ADP [cytosol] + Cadmium [extracellular space] + H+ [cytosol] + phosphate [cytosol]
   Genes: C820_RS14825 or C820_RS12355 or C820_RS12240 or C820_RS12020
   MetaNetX MNXR19981

23. cellobiose transport via PEPPyr PTS
   cellobiose [extracellular space] + Phosphoenolpyruvate [cytosol] -> 6-Phospho-beta-D-glucosyl-(1,4)-D-glucose [cytosol] + Pyruvate [cytosol]
   Genes: (C820_RS09035 and C820_RS09030) or C820_RS09025
   MetaNetX MNXR66727

24. L-cysteinylglycine transport via ABC system
   ATP [cytosol] + L-cysteinylglycine [extracellular space] + H2O [cytosol] -> ADP [cytosol] + L-cysteinylglycine [cytosol] + H+ [cytosol] + phosphate [cytosol]
   Genes: C820_RS05030
   MetaNetX MNXR1130

25. chorismate transport in/out via proton symport
   chorismate [extracellular space] + H+ [extracellular space] <-> chorismate [cytosol] + H+ [cytosol]
   MetaNetX MNXR27766

26. CO2 Transporter via Diffusion
   CO2 [extracellular space] <-> CO2 [cytosol]
   MetaNetX MNXR96810

27. cobalt transport in/out via permease (no H+)
   Co2+ [cytosol] <-> Co2+ [extracellular space]
   Genes: C820_RS01860
   MetaNetX MNXR82021

28. chromate transport out via proton antiport
   chromate [cytosol] + H+ [extracellular space] <-> chromate [extracellular space] + H+ [cytosol]
   Genes: C820_RS07160 or C820_RS07155
   MetaNetX MNXR79905

29. cytosine transport inout via proton symporter
   cytosine [extracellular space] + H+ [extracellular space] <-> cytosine [cytosol] + H+ [cytosol]
   Genes: C820_RS09990
   MetaNetX MNXR1308

30. M-diaminopimelic acid ABC transport
   meso-2,6-Diaminoheptanedioate [extracellular space] + ATP [cytosol] + H2O [cytosol] -> meso-2,6-Diaminoheptanedioate [cytosol] + ADP [cytosol] + H+ [cytosol] + phosphate [cytosol]
   MetaNetX MNXR1433

31. Gemcitabine (2,2-difluorodeoxycytidine) Purine nucleoside ABC transporter
   ATP [cytosol] + Gemcitabine [extracellular space] + H2O [cytosol] -> ADP [cytosol] + Gemcitabine [cytosol] + H+ [cytosol] + phosphate [cytosol]

32. 2,2-Difluorodeoxyuridine export
   2,2-Difluorodeoxyuridine [cytosol] -> 2,2-Difluorodeoxyuridine [extracellular space]

33. 5,6-Dihydro 5-Fluoro Uracil Transport via Faciliated Diffusion
   5,6-Dihydro-5-fluorouracil [extracellular space] <-> 5,6-Dihydro-5-fluorouracil [cytosol]

34. Deoxyribose transport via ABC system
   ATP [cytosol] + 2-deoxy-D-ribose [extracellular space] + H2O [cytosol] -> ADP [cytosol] + 2-deoxy-D-ribose [cytosol] + H+ [cytosol] + phosphate [cytosol]
   Genes: C820_RS04470 and unknown gene and (C820_RS07480 or C820_RS04465) and unknown gene
   MetaNetX MNXR53371

35. D-Lactate Transport via Proton Symport
   H+ [extracellular space] + D-lactate [extracellular space] <-> H+ [cytosol] + D-lactate [cytosol]
   MetaNetX MNXR97838

36. ethanol reversible transport via proton symport
   Ethanol [extracellular space] + H+ [extracellular space] <-> Ethanol [cytosol] + H+ [cytosol]

37. iron (II) transport via ABC system
   ATP [cytosol] + Fe2+ [extracellular space] + H2O [cytosol] -> ADP [cytosol] + Fe2+ [cytosol] + H+ [cytosol] + phosphate [cytosol]
   Genes: C820_RS04490 or C820_RS02210 or C820_RS12025 or C820_RS12055
   MetaNetX MNXR2211

38. iron (III) transport via ABC system, EC 3.6.3.30
   ATP [cytosol] + Fe3+ [extracellular space] + H2O [cytosol] -> ADP [cytosol] + Fe3+ [cytosol] + H+ [cytosol] + phosphate [cytosol]
   MetaNetX MNXR2227

39. Folate Transport via Proton Symport
   Folate [extracellular space] + H+ [extracellular space] <-> Folate [cytosol] + H+ [cytosol]
   MetaNetX MNXR99612

40. formate transport in via proton symport
   Formate [extracellular space] + H+ [extracellular space] <-> Formate [cytosol] + H+ [cytosol]
   Genes: C820_RS02495
   MetaNetX MNXR2278

41. D-fructose transport via PEP:Pyr PTS
   D-Fructose [extracellular space] + Phosphoenolpyruvate [cytosol] -> D-Fructose 1-phosphate [cytosol] + Pyruvate [cytosol]
   Genes: C820_RS01465 and unknown gene and C820_RS01465 and C820_RS05465 and C820_RS01465
   MetaNetX MNXR82881

42. fumarate reversible transport via symport
   Fumarate [extracellular space] + H+ [extracellular space] <-> Fumarate [cytosol] + H+ [cytosol]
   Genes: C820_RS09390
   MetaNetX MNXR2345

43. Galactitol transport via PEP:Pyr PTS
   galactitol [extracellular space] + Phosphoenolpyruvate [cytosol] -> Galactitol 1-phosphate [cytosol] + Pyruvate [cytosol]
   Genes: C820_RS05465 and unknown genes
   MetaNetX MNXR2532

44. D-galactose transport via ABC system, EC 3.6.3.17
   ATP [cytosol] + D-Galactose [extracellular space] + H2O [cytosol] -> ADP [cytosol] + D-Galactose [cytosol] + H+ [cytosol] + phosphate [cytosol]
   Genes: C820_RS05775 and C820_RS05770 and (C820_RS06185 or C820_RS05765)
   MetaNetX MNXR50923

45. D-glucosamine transport via PEP:Pyr PTS
   D-Glucosamine [extracellular space] + Phosphoenolpyruvate [cytosol] -> D-Glucosamine 6-phosphate [cytosol] + Pyruvate [cytosol]
   Genes: unknown gene and C820_RS05465
   MetaNetX MNXR2545

46. D-glucose transport via ABC system, EC 3.6.3.17
   ATP [cytosol] + D-glucose [extracellular space] + H2O [cytosol] -> ADP [cytosol] + D-glucose [cytosol] + H+ [cytosol] + phosphate [cytosol]
   Genes: (C820_RS02000 and C820_RS01995 and C820_RS01990) or C820_RS01980
   MetaNetX MNXR93922

47. D-glucose transport via PEP:Pyr PTS
   D-glucose [extracellular space] + Phosphoenolpyruvate [cytosol] -> D-Glucose 6-phosphate [cytosol] + Pyruvate [cytosol]
   Genes: (C820_RS01895 and C820_RS01895 and C820_RS01895) or (C820_RS01895 and C820_RS01895 and C820_RS01895 and C820_RS05465 and unknown gene) or (C820_RS00705 and C820_RS00705)
   MetaNetX MNXR93928

48. L-glutamate transport via proton symport, reversible
   L-glutamate [extracellular space] + H+ [extracellular space] <-> L-glutamate [cytosol] + H+ [cytosol]
   MetaNetX MNXR31615

49. Glycyl-L-asparagine transport via ABC system
   ATP [cytosol] + Glycyl-L-asparagine [extracellular space] + H2O [cytosol] -> ADP [cytosol] + Glycyl-L-asparagine [cytosol] + H+ [cytosol] + phosphate [cytosol]
   Genes: C820_RS05030
   MetaNetX MNXR66738

50. Glycyl-L-aspartate transport via ABC system
   ATP [cytosol] + Glycyl-L-aspartate [extracellular space] + H2O [cytosol] -> ADP [cytosol] + Glycyl-L-aspartate [cytosol] + H+ [cytosol] + phosphate [cytosol]
   Genes: C820_RS05030
   MetaNetX MNXR66732

51. Gly-Cys ABC transporter
   ATP [cytosol] + Gly-Cys [extracellular space] + H2O [cytosol] -> ADP [cytosol] + Gly-Cys [cytosol] + H+ [cytosol] + phosphate [cytosol]
   Genes: C820_RS05030
   MetaNetX MNXR29608

52. Glycyl-L-glutamine transport via ABC system
   ATP [cytosol] + Glycyl-L-glutamine [extracellular space] + H2O [cytosol] -> ADP [cytosol] + Glycyl-L-glutamine [cytosol] + H+ [cytosol] + phosphate [cytosol]
   Genes: C820_RS05030
   MetaNetX MNXR66739

53. Glycyl-L-glutamate transport via ABC system
   ATP [cytosol] + Glycyl-L-glutamate [extracellular space] + H2O [cytosol] -> ADP [cytosol] + Glycyl-L-glutamate [cytosol] + H+ [cytosol] + phosphate [cytosol]
   Genes: C820_RS05030
   MetaNetX MNXR66729

54. Transport of Glycylleucine by the Apical Pept1 Amino Acid Transporters
   Glycylleucine [extracellular space] + H+ [extracellular space] -> Glycylleucine [cytosol] + H+ [cytosol]
   Genes: C820_RS05030
   MetaNetX MNXR100350

55. Glycyl-L-methionine transport via ABC system
   ATP [cytosol] + Glycyl-L-methionine [extracellular space] + H2O [cytosol] -> ADP [cytosol] + Glycyl-L-methionine [cytosol] + H+ [cytosol] + phosphate [cytosol]
   Genes: C820_RS05030
   MetaNetX MNXR66730

56. Glycyl-L-phenylalanine transport via ABC system
   ATP [cytosol] + Glycylphenylalanine [extracellular space] + H2O [cytosol] -> ADP [cytosol] + Glycylphenylalanine [cytosol] + H+ [cytosol] + phosphate [cytosol]
   Genes: C820_RS05030
   MetaNetX MNXR29610

57. Glycyl-L-proline transport via ABC system
   ATP [cytosol] + Glycylproline [extracellular space] + H2O [cytosol] -> ADP [cytosol] + Glycylproline [cytosol] + H+ [cytosol] + phosphate [cytosol]
   Genes: C820_RS05030
   MetaNetX MNXR27780

58. Glycyl-L-tyrosine transport via ABC system
   ATP [cytosol] + Glycyl-L-tyrosine [extracellular space] + H2O [cytosol] -> ADP [cytosol] + Glycyl-L-tyrosine [cytosol] + H+ [cytosol] + phosphate [cytosol]
   Genes: C820_RS05030
   MetaNetX MNXR29611

59. H2O Transport via Diffusion
   H2O [extracellular space] <-> H2O [cytosol]
   MetaNetX MNXR98641

60. Heme transport via ABC system, EC 3.6.3.41
   ATP [cytosol] + H2O [cytosol] + Protoheme [extracellular space] -> ADP [cytosol] + H+ [cytosol] + Protoheme [cytosol] + phosphate [cytosol]
   MetaNetX MNXR76153

61. Mercury (Hg+2) ABC transporter
   ATP [cytosol] + H2O [cytosol] + Hg2+ [cytosol] -> ADP [cytosol] + H+ [cytosol] + Hg2+ [extracellular space] + phosphate [cytosol]
   Genes: C820_RS14825 or C820_RS12355 or C820_RS12020 or C820_RS12240
   MetaNetX MNXR2956

62. Hypoxanthine Transport
   Hypoxanthine [extracellular space] <-> Hypoxanthine [cytosol]
   Genes: C820_RS01510
   MetaNetX MNXR100749

63. L-isoleucine transport via ABC system
   ATP [cytosol] + H2O [cytosol] + L-isoleucine [extracellular space] -> ADP [cytosol] + H+ [cytosol] + L-isoleucine [cytosol] + phosphate [cytosol]
   Genes: C820_RS01605 or C820_RS01585 or C820_RS01595 or C820_RS01600 or C820_RS01590
   MetaNetX MNXR3094

64. L-isoleucine reversible transport via proton symport
   H+ [extracellular space] + L-isoleucine [extracellular space] <-> H+ [cytosol] + L-isoleucine [cytosol]
   Genes: C820_RS13035 or C820_RS11975
   MetaNetX MNXR3095

65. L-leucine transport via ABC system
   ATP [cytosol] + H2O [cytosol] + L-leucine [extracellular space] -> ADP [cytosol] + H+ [cytosol] + L-leucine [cytosol] + phosphate [cytosol]
   Genes: C820_RS01605 or C820_RS01585 or C820_RS01595 or C820_RS01600 or C820_RS01590
   MetaNetX MNXR3222

66. L-leucine reversible transport via proton symport
   H+ [extracellular space] + L-leucine [extracellular space] <-> H+ [cytosol] + L-leucine [cytosol]
   Genes: C820_RS13035 or C820_RS11975
   MetaNetX MNXR3223

67. maltohexaose transport via ABC system
   ATP [cytosol] + H2O [cytosol] + Maltohexaose [extracellular space] -> ADP [cytosol] + H+ [cytosol] + Maltohexaose [cytosol] + phosphate [cytosol]
   Genes: C820_RS01390
   MetaNetX MNXR55687

68. Maltotriose transport via ABC system, EC 3.6.3
   ATP [cytosol] + H2O [cytosol] + maltotriose [extracellular space] -> ADP [cytosol] + H+ [cytosol] + maltotriose [cytosol] + phosphate [cytosol]
   Genes: unknown genes and C820_RS01390
   MetaNetX MNXR55689

69. maltose transport via ABC system, EC 3.6.3.19
   ATP [cytosol] + H2O [cytosol] + Maltose [extracellular space] -> ADP [cytosol] + H+ [cytosol] + Maltose [cytosol] + phosphate [cytosol]
   Genes: (C820_RS02000 and C820_RS01995 and C820_RS01990) or C820_RS01980 or (C820_RS01390 and unknown genes
   MetaNetX MNXR3403

70. maltose transport via PEP:Pyr PTS
   Maltose [extracellular space] + Phosphoenolpyruvate [cytosol] -> Maltose 6-phosphate [cytosol] + Pyruvate [cytosol]
   Genes: unknown gene and C820_RS00705 and C820_RS05465 and C820_RS00705
   MetaNetX MNXR3404

71. D-mannose transport via PEP:Pyr PTS
   D-Mannose [extracellular space] + Phosphoenolpyruvate [cytosol] -> D-Mannose 6-phosphate [cytosol] + Pyruvate [cytosol]
   Genes: unknown gene and C820_RS05465 and unknown genes
   MetaNetX MNXR3429

72. L-methionyl-L-alanine transport via ABC system
   ATP [cytosol] + H2O [cytosol] + L-methionyl-L-alanine [extracellular space] -> ADP [cytosol] + H+ [cytosol] + L-methionyl-L-alanine [cytosol] + phosphate [cytosol]
   Genes: C820_RS05030
   MetaNetX MNXR79907

73. D-methionine transport via ABC system
   ATP [cytosol] + H2O [cytosol] + D-Methionine [extracellular space] -> ADP [cytosol] + H+ [cytosol] + D-Methionine [cytosol] + phosphate [cytosol]
   Genes: unknown gene and C820_RS07650 and C820_RS07655
   MetaNetX MNXR3489

74. L-methionine S-oxide transport via ABC system
   ATP [cytosol] + H2O [cytosol] + L-Methionine Sulfoxide [extracellular space] -> ADP [cytosol] + H+ [cytosol] + L-Methionine Sulfoxide [cytosol] + phosphate [cytosol]
   Genes: unknown gene and C820_RS07650 and C820_RS07655
   MetaNetX MNXR3496

75. L-methionine R-oxide transport via ABC system
   ATP [cytosol] + H2O [cytosol] + L-methionine-R-sulfoxide [extracellular space] -> ADP [cytosol] + H+ [cytosol] + L-methionine-R-sulfoxide [cytosol] + phosphate [cytosol]
   Genes: unknown gene and C820_RS07650 and C820_RS07655
   MetaNetX MNXR27805

76. L-methionine transport via ABC system
   ATP [cytosol] + H2O [cytosol] + L-methionine [extracellular space] -> ADP [cytosol] + H+ [cytosol] + L-methionine [cytosol] + phosphate [cytosol]
   Genes: unknown gene and C820_RS07650 and C820_RS07655
   MetaNetX MNXR3503

77. Menaquinone secretion (menaquinone 7)
   Menaquinone 7 [extracellular space] -> Menaquinone 7 [cytosol]
   MetaNetX MNXR80882

78. mannitol transport via PEP:Pyr PTS
   D-Mannitol [extracellular space] + Phosphoenolpyruvate [cytosol] -> D-Mannitol 1-phosphate [cytosol] + Pyruvate [cytosol]
   Genes: (C820_RS05450 or C820_RS05445) and C820_RS05465 and C820_RS05450 and unknown genes
   MetaNetX MNXR38088

79. manganese transport in via proton symport
   H+ [extracellular space] + Mn2+ [extracellular space] -> H+ [cytosol] + Mn2+ [cytosol]
   MetaNetX MNXR69476

80. Nicotinic acid transport by proton symport reversible
   H+ [cytosol] + Nicotinate [cytosol] <-> H+ [extracellular space] + Nicotinate [extracellular space]

81. Sodium Proton Antiporter (H:Na Is 1:1)
   H+ [extracellular space] + Sodium [cytosol] <-> H+ [cytosol] + Sodium [extracellular space]
   Genes: C820_RS05055 or (unknown gene and C820_RS05055)
   MetaNetX MNXR101803

82. Transport of Ammonium ion, EC 3.2.1.18
   Ammonium [extracellular space] <-> Ammonium [cytosol]
   MetaNetX MNXR82602

83. nitrate transport via ABC system
   ATP [cytosol] + H2O [cytosol] + Nitrate [extracellular space] -> ADP [cytosol] + H+ [cytosol] + Nitrate [cytosol] + phosphate [cytosol]
   Genes: C820_RS11225
   MetaNetX MNXR19979

84. O2 transport in via diffusion
   O2 [extracellular space] -> O2 [cytosol]

85. Lead (Pb+2) ABC transporter
   ATP [cytosol] + H2O [cytosol] + Lead [cytosol] -> ADP [cytosol] + H+ [cytosol] + Lead [extracellular space] + phosphate [cytosol]
   Genes: C820_RS14825 or C820_RS12020 or C820_RS12240 or C820_RS12355
   MetaNetX MNXR94339

86. Phosphate Transport In/Out via Three Na+ Symporter
   3 Sodium [extracellular space] + phosphate [extracellular space] <-> 3 Sodium [cytosol] + phosphate [cytosol]
   Genes: C820_RS08835
   MetaNetX MNXR102874

87. proline transporter
   Sodium [extracellular space] + L-proline [extracellular space] <-> Sodium [cytosol] + L-proline [cytosol]
   Genes: C820_RS06350
   MetaNetX MNXR4455

88. Putrescine-ABC transport, EC 3.6.3.31
   ATP [cytosol] + H2O [cytosol] + Putrescine [extracellular space] -> ADP [cytosol] + H+ [cytosol] + phosphate [cytosol] + Putrescine [cytosol]
   Genes: unknown genes and C820_RS12480 and unknown gene and C820_RS12485 and unknown gene
   MetaNetX MNXR29076

89. riboflavin transport in via proton symport reversible
   H+ [extracellular space] + Riboflavin [extracellular space] <-> H+ [cytosol] + Riboflavin [cytosol]
   Genes: C820_RS12550
   MetaNetX MNXR4624

90. salicin transport via PEP:Pyr PTS
   Phosphoenolpyruvate [cytosol] + Salicin [extracellular space] -> Pyruvate [cytosol] + Salicin 6-phosphate [cytosol]
   Genes: C820_RS05465 and (C820_RS09015 or C820_RS03585 or C820_RS09485) and unknown gene and (C820_RS09015 or C820_RS03585 or C820_RS09485) and (C820_RS09015 or C820_RS09485 or C820_RS03585)
   MetaNetX MNXR55898

91. D sorbitol transport via PEPPyr PTS
   Phosphoenolpyruvate [cytosol] + D-glucitol [extracellular space] -> Pyruvate [cytosol] + D-Sorbitol 6-phosphate [cytosol]
   Genes: C820_RS12300 and C820_RS12305 and unknown genes and C820_RS05465
   MetaNetX MNXR4785

92. Siroheme transport via ABC system
   ATP [cytosol] + H2O [cytosol] + Siroheme [extracellular space] -> ADP [cytosol] + H+ [cytosol] + phosphate [cytosol] + Siroheme [cytosol]

93. sulfate transport in via proton symport
   H+ [extracellular space] + sulfate [extracellular space] <-> H+ [cytosol] + sulfate [cytosol]
   Genes: C820_RS06365
   MetaNetX MNXR4870

94. spermidine transport via ABC system, EC 3.6.3.31
   ATP [cytosol] + H2O [cytosol] + Spermidine [extracellular space] -> ADP [cytosol] + H+ [cytosol] + phosphate [cytosol] + Spermidine [cytosol]
   Genes: unknown gene and C820_RS12485 and unknown genes and C820_RS12480 and unknown genes
   MetaNetX MNXR29075

95. succinate transport via proton symport
   H+ [extracellular space] + Succinate [extracellular space] <-> H+ [cytosol] + Succinate [cytosol]
   MetaNetX MNXR4949

96. sucrose transport via PEP:Pyr PTS, EC 2.7.1.69
   Phosphoenolpyruvate [cytosol] + Sucrose [extracellular space] -> Pyruvate [cytosol] + Sucrose 6-phosphate [cytosol]
   Genes: (C820_RS00560 or C820_RS04635) and (C820_RS00560 or C820_RS04635) and unknown gene and C820_RS05465
   MetaNetX MNXR4963

97. taurine transport via ABC system, EC 3.6.3.36
   ATP [cytosol] + H2O [cytosol] + Taurine [extracellular space] -> ADP [cytosol] + H+ [cytosol] + phosphate [cytosol] + Taurine [cytosol]
   Genes: C820_RS11225
   MetaNetX MNXR4988

98. Thiamine Transport in via Proton Antiport
   H+ [cytosol] + Thiamin [extracellular space] <-> H+ [extracellular space] + Thiamin [cytosol]
   Genes: C820_RS09990
   MetaNetX MNXR104829

99. trehalose transport via PEP:Pyr PTS, EC 2.7.1.69
   Phosphoenolpyruvate [cytosol] + Trehalose [extracellular space] -> Pyruvate [cytosol] + alpha,alpha-Trehalose 6-phosphate [cytosol]
   Genes: C820_RS00540 and C820_RS05465 and C820_RS00540 and unknown gene
   MetaNetX MNXR5126

100. L-tryptophan reversible transport via proton symport
   H+ [extracellular space] + L-tryptophan [extracellular space] <-> H+ [cytosol] + L-tryptophan [cytosol]
   MetaNetX MNXR5145

101. uracil transport in via proton symport reversible
   H+ [extracellular space] + uracil [extracellular space] <-> H+ [cytosol] + uracil [cytosol]
   Genes: C820_RS09990 or C820_RS05190
   MetaNetX MNXR5294

102. L-valine transport via ABC system
   ATP [cytosol] + H2O [cytosol] + L-valine [extracellular space] -> ADP [cytosol] + H+ [cytosol] + phosphate [cytosol] + L-valine [cytosol]
   Genes: C820_RS01605 or C820_RS01585 or C820_RS01595 or C820_RS01600 or C820_RS01590
   MetaNetX MNXR5322

103. L-valine reversible transport via proton symport
   H+ [extracellular space] + L-valine [extracellular space] <-> H+ [cytosol] + L-valine [cytosol]
   Genes: C820_RS13035 or C820_RS11975
   MetaNetX MNXR5323

104. D-Xylose Reversible Transport
   aldehydo-D-xylose [extracellular space] <-> aldehydo-D-xylose [cytosol]
   Genes: C820_RS00205
   MetaNetX MNXR105270

105. zinc transport via ABC system, EC 3.6.3.5
   ATP [cytosol] + H2O [cytosol] + Zinc [extracellular space] -> ADP [cytosol] + H+ [cytosol] + phosphate [cytosol] + Zinc [cytosol]
   Genes: C820_RS10485 and unknown genes
   MetaNetX MNXR5385

106. Major Facilitator(MFS) TCDB:2.A.1.14.6
   Chloride [extracellular space] <-> Chloride [cytosol]
   Genes: C820_RS03380
   MetaNetX MNXR1218

107. Copper transport via ABC system, EC 3.6.3.4
   ATP [cytosol] + Cu2+ [extracellular space] + H2O [cytosol] -> ADP [cytosol] + Cu2+ [cytosol] + H+ [cytosol] + phosphate [cytosol]
   Genes: C820_RS14825 or C820_RS12355 or C820_RS12020 or C820_RS12240
   MetaNetX MNXR19990

108. Copper export via ATPase, EC 3.6.3, 3.6.3.4
   ATP [cytosol] + Cu2+ [cytosol] + H2O [cytosol] -> ADP [cytosol] + Cu2+ [extracellular space] + H+ [cytosol] + phosphate [cytosol]
   Genes: C820_RS14825 or C820_RS12020 or C820_RS12240 or C820_RS12355
   MetaNetX MNXR19990

109. potassium transport via uniport reversible (facilitated diffusion)
   potassium [extracellular space] <-> potassium [cytosol]
   MetaNetX MNXR3189

110. potassium proton antiporter irreversible
   H+ [extracellular space] + potassium [cytosol] -> H+ [cytosol] + potassium [extracellular space]
   Genes: C820_RS01525 or C820_RS13065 or (C820_RS13060 or C820_RS01530)

111. magnesium transport via ABC system, EC 3.6.3.2
   ATP [cytosol] + H2O [cytosol] + magnesium [extracellular space] -> ADP [cytosol] + H+ [cytosol] + magnesium [cytosol] + phosphate [cytosol]
   MetaNetX MNXR3513

112. magnesium transport in/out via permease (no H+)
   magnesium [cytosol] <-> magnesium [extracellular space]
   Genes: C820_RS01860
   MetaNetX MNXR3516

113. D-ribose transport out via ABC system
   ATP [cytosol] + H2O [cytosol] + D-ribose [cytosol] -> ADP [cytosol] + H+ [cytosol] + phosphate [cytosol] + D-ribose [extracellular space]
   Genes: C820_RS04470 and unknown gene and (C820_RS04465 or C820_RS07480) and unknown gene
   MetaNetX MNXR69860

114. D-ribose transport via ABC system, EC 3.6.3.17
   ATP [cytosol] + H2O [cytosol] + D-ribose [extracellular space] -> ADP [cytosol] + H+ [cytosol] + phosphate [cytosol] + D-ribose [cytosol]
   Genes: unknown gene and C820_RS04470 and unknown gene and (C820_RS07480 or C820_RS04465)
   MetaNetX MNXR69860

Genes: C820_RS05465, C820_RS05030, C820_RS09990, C820_RS09015, C820_RS03585, C820_RS09485, C820_RS02000, C820_RS01990, C820_RS01995, C820_RS01980, C820_RS10635, C820_RS14825, C820_RS12355, C820_RS12240, C820_RS12020, C820_RS09035, C820_RS09030, C820_RS09025, C820_RS01860, C820_RS07160, C820_RS07155, C820_RS04470, C820_RS07480, C820_RS04465, C820_RS04490, C820_RS02210, C820_RS12025, C820_RS12055, C820_RS02495, C820_RS01465, C820_RS09390, C820_RS05775, C820_RS05770, C820_RS06185, C820_RS05765, C820_RS01895, C820_RS00705, C820_RS01510, C820_RS01605, C820_RS01585, C820_RS01595, C820_RS01600, C820_RS01590, C820_RS13035, C820_RS11975, C820_RS01525, C820_RS13065, C820_RS13060, C820_RS01530, C820_RS01390, C820_RS07650, C820_RS07655, C820_RS05450, C820_RS05445, C820_RS05055, C820_RS11225, C820_RS08835, C820_RS06350, C820_RS12480, C820_RS12485, C820_RS12550, C820_RS12300, C820_RS12305, C820_RS06365, C820_RS00560, C820_RS04635, C820_RS00540, C820_RS05190, C820_RS00205, C820_RS10485, C820_RS03380

Subsystem: Transport, extracellular